modelKMX_EST (edkerk/pcSecYeastSpecies): Reactions with no subsystem (part 5 of 107)
Organism: an organism or community that the file does not name
17129 reactions and 738 genes.

reaction | equation | compartment | EC | gene rule | PMID
(3R)-3-Hydroxybutanoyl-[acyl-carrier protein]:NADP+ oxidoreductase | H+ + NADPH + acetoacetyl-[acp] -> NADP(+) + (3R)-3-hydroxybutanoyl-[acp] | cytoplasm | - | KLMA_70219 | -
(3R)-3-Hydroxydecanoyl-[acyl-carrier-protein]:NADP+ oxidoreductase | NADP(+) + (3R)-3-hydroxydecanoyl-[acp] -> H+ + NADPH + 3-oxodecanoyl-[acp] | cytoplasm | - | KLMA_40526 | -
(3R)-3-Hydroxydecanoyl-[acyl-carrier-protein]:NADP+ oxidoreductase | H+ + NADPH + 3-oxodecanoyl-[acp] -> NADP(+) + (3R)-3-hydroxydecanoyl-[acp] | cytoplasm | - | KLMA_40526 | -
(3R)-3-Hydroxydecanoyl-[acyl-carrier-protein]:NADP+ oxidoreductase | NADP(+) + (3R)-3-hydroxydecanoyl-[acp] -> H+ + NADPH + 3-oxodecanoyl-[acp] | cytoplasm | - | KLMA_70219 | -
(3R)-3-Hydroxydecanoyl-[acyl-carrier-protein]:NADP+ oxidoreductase | H+ + NADPH + 3-oxodecanoyl-[acp] -> NADP(+) + (3R)-3-hydroxydecanoyl-[acp] | cytoplasm | - | KLMA_70219 | -
(3R)-3-Hydroxyoctanoyl-[acyl-carrier-protein]:NADP+ oxidoreductase | NADP(+) + (3R)-3-hydroxyoctanoyl-[acp] -> H+ + NADPH + 3-oxooctanoyl-[acp] | cytoplasm | - | KLMA_40526 | -
(3R)-3-Hydroxyoctanoyl-[acyl-carrier-protein]:NADP+ oxidoreductase | H+ + NADPH + 3-oxooctanoyl-[acp] -> NADP(+) + (3R)-3-hydroxyoctanoyl-[acp] | cytoplasm | - | KLMA_40526 | -
(3R)-3-Hydroxyoctanoyl-[acyl-carrier-protein]:NADP+ oxidoreductase | NADP(+) + (3R)-3-hydroxyoctanoyl-[acp] -> H+ + NADPH + 3-oxooctanoyl-[acp] | cytoplasm | - | KLMA_70219 | -
(3R)-3-Hydroxyoctanoyl-[acyl-carrier-protein]:NADP+ oxidoreductase | H+ + NADPH + 3-oxooctanoyl-[acp] -> NADP(+) + (3R)-3-hydroxyoctanoyl-[acp] | cytoplasm | - | KLMA_70219 | -
(3R)-3-Hydroxypalmitoyl-[acyl-carrier-protein]:NADP+ oxidoreductase | NADP(+) + (3R)-3-hydroxypalmitoyl-[acp] -> H+ + NADPH + 3-oxohexadecanoyl-[acp] | cytoplasm | - | KLMA_40526 | -
(3R)-3-Hydroxypalmitoyl-[acyl-carrier-protein]:NADP+ oxidoreductase | H+ + NADPH + 3-oxohexadecanoyl-[acp] -> NADP(+) + (3R)-3-hydroxypalmitoyl-[acp] | cytoplasm | - | KLMA_40526 | -
(3R)-3-Hydroxypalmitoyl-[acyl-carrier-protein]:NADP+ oxidoreductase | NADP(+) + (3R)-3-hydroxypalmitoyl-[acp] -> H+ + NADPH + 3-oxohexadecanoyl-[acp] | cytoplasm | - | KLMA_70219 | -
(3R)-3-Hydroxypalmitoyl-[acyl-carrier-protein]:NADP+ oxidoreductase | H+ + NADPH + 3-oxohexadecanoyl-[acp] -> NADP(+) + (3R)-3-hydroxypalmitoyl-[acp] | cytoplasm | - | KLMA_70219 | -
(3R)-3-Hydroxytetradecanoyl-[acyl-carrier-protein]:NADP+ oxidoreductase | NADP(+) + (3R)-3-hydroxytetradecanoyl-[acp] -> H+ + NADPH + 3-oxotetradecanoyl-[acp] | cytoplasm | - | KLMA_40526 | -
(3R)-3-Hydroxytetradecanoyl-[acyl-carrier-protein]:NADP+ oxidoreductase | H+ + NADPH + 3-oxotetradecanoyl-[acp] -> NADP(+) + (3R)-3-hydroxytetradecanoyl-[acp] | cytoplasm | - | KLMA_40526 | -
(3R)-3-Hydroxytetradecanoyl-[acyl-carrier-protein]:NADP+ oxidoreductase | NADP(+) + (3R)-3-hydroxytetradecanoyl-[acp] -> H+ + NADPH + 3-oxotetradecanoyl-[acp] | cytoplasm | - | KLMA_70219 | -
(3R)-3-Hydroxytetradecanoyl-[acyl-carrier-protein]:NADP+ oxidoreductase | H+ + NADPH + 3-oxotetradecanoyl-[acp] -> NADP(+) + (3R)-3-hydroxytetradecanoyl-[acp] | cytoplasm | - | KLMA_70219 | -
Dodecanoyl-[acyl-carrier protein]: malonyl-CoA C-acyltransferase(decarboxylating, oxoacyl- and enoyl-reducing and thioester-hydrolysing) | NADP(+) + dodecanoyl-[acp] -> H+ + NADPH + trans-dodec-2-enoyl-[acp] | cytoplasm | - | KLMA_60271 | -
Dodecanoyl-[acyl-carrier protein]:malonyl-CoA C-acyltransferase(decarboxylating, oxoacyl- and enoyl-reducing) | H+ + NADH + trans-dodec-2-enoyl-[acp] -> NAD + dodecanoyl-[acp] | cytoplasm | - | KLMA_40526 | -
Dodecanoyl-[acyl-carrier-protein] hydrolase | H2O + dodecanoyl-[acp] -> H+ + ACP1 + laurate | cytoplasm | - | KLMA_40526 | -
fatty acid pseudoreaction | 0.27 palmitate + 0.24 oleate + 0.06 laurate + 0.02 decanoate + 0.1 myristate + 0.17 palmitoleate + 0.05 stearate + 0.09 linoleate -> fatty acid | cytoplasm | - | - | -
Phosphatidylcholine 2-acylhydrolase | fatty acid + 1-acylglycerophosphocholine -> H2O + phosphatidylcholine | cytoplasm | - | KLMA_10402 | -
Phosphatidylcholine 2-acylhydrolase | H2O + phosphatidylcholine -> fatty acid + 1-acylglycerophosphocholine | cytoplasm | - | KLMA_10402 | -
acyl-CoA synthesis | ATP + CoA + fatty acid -> H+ + AMP + diphosphate + acyl-CoA | cytoplasm | - | KLMA_30088 | -
Acyl-CoA:cholesterol O-acyltransferase | acyl-CoA + cholesterol -> CoA + cholesterol ester | cytoplasm | - | KLMA_30485 | -
cholesterol ester acylhydrolase | H2O + cholesterol ester -> cholesterol + fatty acid | cytoplasm | - | KLMA_30221 | -
acyl-CoA synthesis | ATP + CoA + fatty acid -> H+ + AMP + diphosphate + acyl-CoA | cytoplasm | - | KLMA_70312 | -
Acyl-CoA:cholesterol O-acyltransferase | acyl-CoA + ergosterol -> CoA + ergosterol ester | cytoplasm | - | KLMA_30485 | -
lipid pseudoreaction | 0.05459 1-phosphatidyl-1D-myo-inositol + 0.0071 fatty acid + 0.028 ergosterol ester + 1.9461 ergosterol + 0.02693 triglyceride + 0.09931 phosphatidate + 0.09931 phosphatidylcholine + 0.02403 phosphatidylethanolamine + 0.01345 phosphatidyl-L-serine -> lipid | cytoplasm | - | - | -
acyl-CoA:sn-glycerol-3-phosphate 1-O-acyltransferase | acyl-CoA + glycerol 3-phosphate -> CoA + 1-acyl-sn-glycerol 3-phosphate | cytoplasm | - | KLMA_30247 | -
acyl-CoA:1-acyl-sn-glycerol-3-phosphate 2-O-acyltransferase | acyl-CoA + 1-acyl-sn-glycerol 3-phosphate -> CoA + phosphatidate | cytoplasm | - | KLMA_40179 | -
1,2-Diacyl-sn-glycerol 3-phosphate phosphohydrolase | H2O + phosphatidate -> phosphate + 1,2-diacyl-sn-glycerol | cytoplasm | - | KLMA_30412 | -
1-Phosphatidyl-1D-myo-inositol-4,5-bisphosphate inositoltrisphosphohydrolase | H+ + 1,2-diacyl-sn-glycerol + 1D-myo-inositol 1,4,5-trisphosphate -> H2O + 1-phosphatidyl-D-myo-inositol 4,5-bisphosphate | cytoplasm | - | KLMA_80017 | -
1-Phosphatidyl-1D-myo-inositol-4,5-bisphosphate inositoltrisphosphohydrolase | H2O + 1-phosphatidyl-D-myo-inositol 4,5-bisphosphate -> H+ + 1,2-diacyl-sn-glycerol + 1D-myo-inositol 1,4,5-trisphosphate | cytoplasm | - | KLMA_80017 | -
1-Phosphatidyl-1D-myo-inositol-4,5-bisphosphate inositoltrisphosphohydrolase | H+ + 1,2-diacyl-sn-glycerol + 1D-myo-inositol 1,4,5-trisphosphate -> H2O + 1-phosphatidyl-D-myo-inositol 4,5-bisphosphate | cytoplasm | - | KLMA_80018 | -
1-Phosphatidyl-1D-myo-inositol-4,5-bisphosphate inositoltrisphosphohydrolase | H2O + 1-phosphatidyl-D-myo-inositol 4,5-bisphosphate -> H+ + 1,2-diacyl-sn-glycerol + 1D-myo-inositol 1,4,5-trisphosphate | cytoplasm | - | KLMA_80018 | -
ATP:1D-myo-inositol-1,4,5-trisphosphate 6-phosphotransferase | ATP + 1D-myo-inositol 1,4,5-trisphosphate -> H+ + ADP + 1D-myo-inositol 1,4,5,6-tetrakisphosphate | cytoplasm | - | KLMA_50536 | -
ATP:1D-myo-inositol-1,4,5-trisphosphate 6-phosphotransferase | H+ + ADP + 1D-myo-inositol 1,4,5,6-tetrakisphosphate -> ATP + 1D-myo-inositol 1,4,5-trisphosphate | cytoplasm | - | KLMA_50536 | -
1D-myo-inositol 1,4,5-trisphosphate[c]+2 ATP[c] => 2 ADP[c]+myo-inositol 1,3,4,5,6-pentakisphosphate[c] | 2 ATP + 1D-myo-inositol 1,4,5-trisphosphate -> 2 H+ + 2 ADP + myo-inositol 1,3,4,5,6-pentakisphosphate | cytoplasm | - | KLMA_50536 | -
ATP:1D-myo-inositol-1,4,5-trisphosphate 6-phosphotransferase | H+ + ADP + myo-inositol 1,3,4,5,6-pentakisphosphate -> ATP + 1D-myo-inositol 1,4,5,6-tetrakisphosphate | cytoplasm | - | KLMA_50536 | -
ATP:1D-myo-inositol-1,4,5-trisphosphate 6-phosphotransferase | ATP + 1D-myo-inositol 1,4,5,6-tetrakisphosphate -> H+ + ADP + myo-inositol 1,3,4,5,6-pentakisphosphate | cytoplasm | - | KLMA_50536 | -
Phospholipid:1,2-diacyl-sn-glycerol O-acyltransferase | 1,2-diacyl-sn-glycerol + phospholipid -> lysophospholipid + triglyceride | cytoplasm | - | KLMA_60455 | -
Triacylglycerol acylhydrolase | H2O + triglyceride -> 1,2-diacyl-sn-glycerol + fatty acid | cytoplasm | - | KLMA_30505 | -
acyl-CoA:1,2-diacyl-sn-glycerol O-acyltransferase | 1,2-diacyl-sn-glycerol + acyl-CoA -> CoA + triglyceride | cytoplasm | - | KLMA_20208 | -
Triacylglycerol acylhydrolase | H2O + triglyceride -> 1,2-diacyl-sn-glycerol + fatty acid | cytoplasm | - | KLMA_60413 | -
1,2-diacyl-sn-glycerol acylhydrolase | H2O + 1,2-diacyl-sn-glycerol -> fatty acid + 1-acylglycerol | cytoplasm | - | KLMA_30505 | -
1-acylglycerol acylhydrolase | H2O + 1-acylglycerol -> fatty acid + glycerol | cytoplasm | - | KLMA_50217 | -
Glycerol:NAD+ oxidoreductase | NAD + glycerol -> H+ + NADH + D-glyceraldehyde | cytoplasm | - | KLMA_30577 | -
D-Fructose 1-phosphate D-glyceraldehyde-3-phosphate-lyase | 2 H+ + dihydroxyacetone phosphate + D-glyceraldehyde -> D-fructose 1-phosphate | cytoplasm | - | KLMA_40388 | -
D-Fructose 1-phosphate D-glyceraldehyde-3-phosphate-lyase | D-fructose 1-phosphate -> 2 H+ + dihydroxyacetone phosphate + D-glyceraldehyde | cytoplasm | - | KLMA_40388 | -
Glycerol:NAD+ oxidoreductase | H+ + NADH + D-glyceraldehyde -> NAD + glycerol | cytoplasm | - | KLMA_30577 | -
Glycerol:NAD+ oxidoreductase | NAD + glycerol -> H+ + NADH + D-glyceraldehyde | cytoplasm | - | KLMA_10683 | -
Glycerol:NAD+ oxidoreductase | H+ + NADH + D-glyceraldehyde -> NAD + glycerol | cytoplasm | - | KLMA_10683 | -
Glycerol:NAD+ oxidoreductase | NAD + glycerol -> H+ + NADH + D-glyceraldehyde | cytoplasm | - | KLMA_20619 | -
Glycerol:NAD+ oxidoreductase | H+ + NADH + D-glyceraldehyde -> NAD + glycerol | cytoplasm | - | KLMA_20619 | -
Glycerol:NAD+ oxidoreductase | NAD + glycerol -> H+ + NADH + D-glyceraldehyde | cytoplasm | - | KLMA_30016 | -
Glycerol:NAD+ oxidoreductase | H+ + NADH + D-glyceraldehyde -> NAD + glycerol | cytoplasm | - | KLMA_30016 | -
ATP:glycerol 3-phosphotransferase | ATP + glycerol -> H+ + ADP + glycerol 3-phosphate | cytoplasm | - | KLMA_80412 | -
sn-glycerol-3-phosphate phosphohydrolase | H2O + glycerol 3-phosphate -> phosphate + glycerol | cytoplasm | - | KLMA_70183 | -
glycerol:NAD+ 2-oxidoreductase | NAD + glycerol -> H+ + NADH + glycerone | cytoplasm | - | KLMA_20619 | -
ATP:glycerone phosphotransferase | ATP + glycerone -> H+ + ADP + dihydroxyacetone phosphate | cytoplasm | - | KLMA_50161 | -
L-Fuculose-1-phosphate lactaldehyde-lyase | dihydroxyacetone phosphate + (S)-lactaldehyde -> L-fuculose 1-phosphate | cytoplasm | - | KLMA_30086 | -
L-Fuculose-1-phosphate lactaldehyde-lyase | L-fuculose 1-phosphate -> dihydroxyacetone phosphate + (S)-lactaldehyde | cytoplasm | - | KLMA_30086 | -
D-fructose-1,6-bisphosphate D-glyceraldehyde-3-phosphate-lyase (glycerone-phosphate-forming) | 4 H+ + D-glyceraldehyde 3-phosphate + dihydroxyacetone phosphate -> D-fructose 1,6-bisphosphate | cytoplasm | - | KLMA_40388 | -
D-Fructose-1,6-bisphosphate 1-phosphohydrolase | H2O + D-fructose 1,6-bisphosphate -> 4 H+ + phosphate + D-fructose 6-phosphate | cytoplasm | - | KLMA_60452 | -
L-glutamine:D-fructose-6-phosphate isomerase (deaminating); | H+ + D-fructose 6-phosphate + L-glutamine -> alpha-D-glucosamine 6-phosphate + L-glutamate | cytoplasm | - | KLMA_20155 | -
ATP:L-glutamate 5-phosphotransferase | ATP + L-glutamate -> ADP + L-gamma-glutamyl phosphate | cytoplasm | - | KLMA_30435 | -
L-glutamate-5-semialdehyde:NADP+ 5-oxidoreductase (phosphorylating) | H+ + NADPH + L-gamma-glutamyl phosphate -> NADP(+) + phosphate + L-glutamic 5-semialdehyde | cytoplasm | - | KLMA_50117 | -
L-glutamic 5-semialdehyde[c]<=>(S)-1-pyrroline-5-carboxylate[c]+H2O[c] | L-glutamic 5-semialdehyde <-> H+ + H2O + (S)-1-pyrroline-5-carboxylate | cytoplasm | - | - | -
L-Proline:NADP+ 5-oxidoreductase | 2 H+ + NADPH + (S)-1-pyrroline-5-carboxylate -> NADP(+) + L-proline | cytoplasm | - | KLMA_60434 | -
L-proline:(acceptor) oxidoreductase | L-proline + quinone -> 3 H+ + (S)-1-pyrroline-5-carboxylate + hydroquinone | cytoplasm | - | KLMA_50513 | -
L-Proline:NADP+ 5-oxidoreductase | NADP(+) + L-proline -> 2 H+ + NADPH + (S)-1-pyrroline-5-carboxylate | cytoplasm | - | KLMA_60434 | -
L-proline:tRNA(Pro) ligase (AMP-forming) | ATP + L-proline + tRNA(Pro), cytoplasmic -> H+ + AMP + diphosphate + Pro-tRNA(Pro) | cytoplasm | - | KLMA_80336 | -
r_KLMA_10005_peptide_translation | 1111 ATP + 2222 H2O + 1111 GTP + 50 Val-tRNA(Val) + 41 Ile-tRNA(Ile) + 60 Leu-tRNA(Leu) + 11 Trp-tRNA(Trp) + 20 Met-tRNA(Met) + 10 Cys-tRNA(Cys) + 10 His-tRNA(His) + 19 Tyr-tRNA(Tyr) + 47 Ala-tRNA(Ala) + 18 Asn-tRNA(Asn) + 9 Gln-tRNA(Gln) + 33 Gly-tRNA(Gly) + 21 Lys-tRNA(Lys) + 32 Phe-tRNA(Phe) + 17 Pro-tRNA(Pro) + 72 Ser-tRNA(Ser) + 32 Thr-tRNA(Thr) + 14 Asp-tRNA(Asp) + 19 s_0428 + 20 s_0748 -> 2222 H+ + 1111 ADP + 2222 phosphate + 1111 GDP + 50 tRNA(Val), cytoplasmic + 41 tRNA(Ile), cytoplasmic + 60 tRNA(Leu), cytoplasmic + 11 tRNA(Trp), cytoplasmic + 20 tRNA(Met), cytoplasmic + 10 tRNA(Cys), cytoplasmic + 10 tRNA(His), cytoplasmic + 19 tRNA(Tyr), cytoplasmic + 47 tRNA(Ala), cytoplasmic + 18 tRNA(Asn), cytoplasmic + 9 tRNA(Gln), cytoplasmic + 33 tRNA(Gly), cytoplasmic + 21 tRNA(Lys), cytoplasmic + 32 tRNA(Phe), cytoplasmic + 17 tRNA(Pro), cytoplasmic + 72 tRNA(Ser), cytoplasmic + 32 tRNA(Thr), cytoplasmic + 14 tRNA(Asp), cytoplasmic + KLMA 10005 peptide + 19 s_1583 + 20 s_1591 | cytoplasm | - | - | -
KLMA_10005 signal peptide recognition | KLMA 10005 peptide -> KLMA 10005 translocate 1 | cytoplasm | - | - | -
KLMA_10005 signal peptide recognition | KLMA 10005 translocate 1 -> KLMA 10005 translocate 2 | cytoplasm | - | - | -
Biding of KLMA_10005-SRPC-SRC to the translocator SEC61C SRCPC and SRC dissociation | 2 H2O + 2 GTP + KLMA 10005 translocate 2 -> H+ + 2 phosphate + 2 GDP + KLMA 10005 translocate 3 | cytoplasm | - | - | -
Biding of KLMA_10005-SRPC-SRC to the translocator SEC61C alternative SRCPC and SRC dissociation | 2 H2O + 2 GTP + KLMA 10005 translocate 2 -> H+ + 2 phosphate + 2 GDP + KLMA 10005 translocate 3 | cytoplasm | - | - | -
L-Alanine:tRNA(Ala) ligase (AMP-forming) | ATP + L-alanine + tRNA(Ala), cytoplasmic -> H+ + AMP + diphosphate + Ala-tRNA(Ala) | cytoplasm | - | KLMA_50104 | -
r_KLMA_10006_peptide_translation | 459 ATP + 918 H2O + 459 GTP + 15 Val-tRNA(Val) + 17 Ile-tRNA(Ile) + 26 Leu-tRNA(Leu) + 2 Trp-tRNA(Trp) + 6 Met-tRNA(Met) + 4 Cys-tRNA(Cys) + 6 His-tRNA(His) + 4 Tyr-tRNA(Tyr) + 9 Ala-tRNA(Ala) + 8 Asn-tRNA(Asn) + 5 Gln-tRNA(Gln) + 18 Gly-tRNA(Gly) + 16 Lys-tRNA(Lys) + 11 Phe-tRNA(Phe) + 11 Pro-tRNA(Pro) + 12 Ser-tRNA(Ser) + 22 Thr-tRNA(Thr) + 16 Asp-tRNA(Asp) + 7 s_0428 + 14 s_0748 -> 918 H+ + 459 ADP + 918 phosphate + 459 GDP + 15 tRNA(Val), cytoplasmic + 17 tRNA(Ile), cytoplasmic + 26 tRNA(Leu), cytoplasmic + 2 tRNA(Trp), cytoplasmic + 6 tRNA(Met), cytoplasmic + 4 tRNA(Cys), cytoplasmic + 6 tRNA(His), cytoplasmic + 4 tRNA(Tyr), cytoplasmic + 9 tRNA(Ala), cytoplasmic + 8 tRNA(Asn), cytoplasmic + 5 tRNA(Gln), cytoplasmic + 18 tRNA(Gly), cytoplasmic + 16 tRNA(Lys), cytoplasmic + 11 tRNA(Phe), cytoplasmic + 11 tRNA(Pro), cytoplasmic + 12 tRNA(Ser), cytoplasmic + 22 tRNA(Thr), cytoplasmic + 16 tRNA(Asp), cytoplasmic + KLMA 10006 peptide + 7 s_1583 + 14 s_1591 | cytoplasm | - | - | -
KLMA_10006 folding into c | KLMA 10006 peptide -> KLMA 10006 folding | cytoplasm | - | - | -
r_0980_1_fwd_complex_formation | KLMA 10006 folding -> r 0980 1 fwd complex | cytoplasm | - | - | -
r_0980_1_rvs_complex_formation | KLMA 10006 folding -> r 0980 1 rvs complex | cytoplasm | - | - | -
KLMA_10006 Misfolding | KLMA 10006 folding -> KLMA 10006 misfolding | cytoplasm | - | - | -
KLMA_10006 Misfolding | KLMA 10006 misfolding -> KLMA 10006 subunit | cytoplasm | - | - | -
r_KLMA_10006_subunit_degradation | 296 ATP + 296 H2O + KLMA 10006 subunit -> 296 H+ + 296 ADP + 296 phosphate + 18 L-glycine + 12 L-serine + 14 L-glutamate + 5 L-glutamine + 16 L-aspartate + 9 L-alanine + 8 L-asparagine + 7 L-arginine + 22 L-threonine + 4 L-cysteine + 2 L-tryptophan + 6 L-methionine + 26 L-leucine + 15 L-valine + 17 L-isoleucine + 16 L-lysine + 11 L-proline + 6 L-histidine + 11 L-phenylalanine + 4 L-tyrosine | cytoplasm | - | - | -
L-cysteine:[ThiI] sulfurtransferase | L-alanine + [enzyme]-S-sulfanylcysteine -> L-cysteine + [enzyme]-cysteine | cytoplasm | - | KLMA_60222 | -
O-Succinyl-L-homoserine succinate-lyase (adding cysteine) | L-cysteine + O-succinyl-L-homoserine -> H+ + succinate + L-cystathionine | cytoplasm | - | KLMA_40510 | -
L-cystathionine cysteine-lyase (deaminating; 2-oxobutanoate-forming) | H2O + L-cystathionine -> ammonium + 2-oxobutanoate + L-cysteine | cytoplasm | - | KLMA_80406 | -
L-glutamate:L-cysteine gamma-ligase (ADP-forming) | ATP + L-glutamate + L-cysteine -> H+ + ADP + phosphate + L-gamma-glutamyl-L-cysteine | cytoplasm | - | KLMA_30154 | -
gamma-L-glutamyl-L-cysteine:glycine ligase (ADP-forming) | ATP + L-glycine + L-gamma-glutamyl-L-cysteine -> H+ + ADP + phosphate + glutathione | cytoplasm | - | KLMA_20370 | -
Glutathione: 15-HPETE oxidoreductase | 2 glutathione + 15(S)-HPETE -> H2O + (15S)-15-hydroxy-5,8,11-cis-13-trans-eicosatetraenoate + glutathione disulfide | cytoplasm | - | KLMA_10673 | -
glutathione:hydrogen-peroxide oxidoreductase | 2 H2O + glutathione disulfide -> hydrogen peroxide + 2 glutathione | cytoplasm | - | KLMA_10673 | -
Glutathione: 15-HPETE oxidoreductase | 2 glutathione + 15(S)-HPETE -> H2O + (15S)-15-hydroxy-5,8,11-cis-13-trans-eicosatetraenoate + glutathione disulfide | cytoplasm | - | KLMA_20407 | -
glutathione:hydrogen-peroxide oxidoreductase | 2 H2O + glutathione disulfide -> hydrogen peroxide + 2 glutathione | cytoplasm | - | KLMA_20407 | -
Glutathione: 5-HPETE oxidoreductase | 2 glutathione + 5(S)-HPETE -> H2O + glutathione disulfide + 5(S)-HETE | cytoplasm | - | KLMA_10673 | -
Glutathione: 5-HPETE oxidoreductase | 2 glutathione + 5(S)-HPETE -> H2O + glutathione disulfide + 5(S)-HETE | cytoplasm | - | KLMA_20407 | -
glutathione:hydrogen-peroxide oxidoreductase | hydrogen peroxide + 2 glutathione -> 2 H2O + glutathione disulfide | cytoplasm | - | KLMA_10673 | -
glutathione:hydrogen-peroxide oxidoreductase | hydrogen peroxide + 2 glutathione -> 2 H2O + glutathione disulfide | cytoplasm | - | KLMA_20407 | -
glutathione gamma-glutamylaminopeptidase | H2O + glutathione -> L-glutamate + L-cysteinylglycine | cytoplasm | - | KLMA_10231 | -
L-cysteinylglycine dipeptidase | H2O + L-cysteinylglycine -> L-glycine + L-cysteine | cytoplasm | - | KLMA_30403 | -
L-cysteine:[ThiI] sulfurtransferase | L-cysteine + [enzyme]-cysteine -> L-alanine + [enzyme]-S-sulfanylcysteine | cytoplasm | - | KLMA_60222 | -
L-cysteine:[ThiI] sulfurtransferase | L-alanine + [enzyme]-S-sulfanylcysteine -> L-cysteine + [enzyme]-cysteine | cytoplasm | - | KLMA_20484 | -
L-cysteine:[ThiI] sulfurtransferase | L-cysteine + [enzyme]-cysteine -> L-alanine + [enzyme]-S-sulfanylcysteine | cytoplasm | - | KLMA_20484 | -
protein pseudoreaction | 0.46797 L-glycine + 0.7817 L-serine + 0.6066 L-glutamate + 0.37367 L-glutamine + 0.52347 L-aspartate + 0.51056 L-alanine + 0.48914 L-asparagine + 0.38652 L-arginine + 0.50265 L-threonine + 0.10753 L-cysteine + 0.09573 L-tryptophan + 0.18868 L-methionine + 0.84561 L-leucine + 0.53476 L-valine + 0.54866 L-isoleucine + 0.63641 L-lysine + 0.38997 L-proline + 0.19398 L-histidine + 0.38108 L-phenylalanine + 0.29886 L-tyrosine -> protein | cytoplasm | - | - | -
translate_dummyER | 46.797 L-glycine + 78.17 L-serine + 60.66 L-glutamate + 37.367 L-glutamine + 52.347 L-aspartate + 51.056 L-alanine + 48.914 L-asparagine + 38.652 L-arginine + 50.265 L-threonine + 10.753 L-cysteine + 9.573 L-tryptophan + 18.868 L-methionine + 84.561 L-leucine + 53.476 L-valine + 54.866 L-isoleucine + 63.641 L-lysine + 38.997 L-proline + 19.398 L-histidine + 38.108 L-phenylalanine + 29.886 L-tyrosine -> dummyER_peptide | cytoplasm | - | - | -
dummyER signal peptide recognition | dummyER_peptide -> dummyER translocate 1 | cytoplasm | - | - | -
dummyER signal peptide recognition | dummyER translocate 1 -> dummyER translocate 2 | cytoplasm | - | - | -
Biding of dummyER-SRPC-SRC to the translocator SEC61C SRCPC and SRC dissociation | 2 H2O + 2 GTP + dummyER translocate 2 -> H+ + 2 phosphate + 2 GDP + dummyER translocate 3 | cytoplasm | - | - | -
Biding of dummyER-SRPC-SRC to the translocator SEC61C alternative SRCPC and SRC dissociation | 2 H2O + 2 GTP + dummyER translocate 2 -> H+ + 2 phosphate + 2 GDP + dummyER translocate 3 | cytoplasm | - | - | -
translate_dummy | 46.797 L-glycine + 78.17 L-serine + 60.66 L-glutamate + 37.367 L-glutamine + 52.347 L-aspartate + 51.056 L-alanine + 48.914 L-asparagine + 38.652 L-arginine + 50.265 L-threonine + 10.753 L-cysteine + 9.573 L-tryptophan + 18.868 L-methionine + 84.561 L-leucine + 53.476 L-valine + 54.866 L-isoleucine + 63.641 L-lysine + 38.997 L-proline + 19.398 L-histidine + 38.108 L-phenylalanine + 29.886 L-tyrosine -> dummy | cytoplasm | - | - | -
(R)-4'-Phosphopantothenate:L-cysteine ligase | ATP + L-cysteine + (R)-4-phosphopantothenic acid -> 4 H+ + AMP + diphosphate + N-[(R)-4-phosphonopantothenoyl]-L-cysteine | cytoplasm | - | KLMA_80113 | -
N-[(R)-4'-Phosphopantothenoyl]-L-cysteine carboxy-lyase | H+ + N-[(R)-4-phosphonopantothenoyl]-L-cysteine -> CO2 + pantetheine 4-phosphate | cytoplasm | - | KLMA_60162 | -
ATP:pantetheine-4'-phosphate adenylyltransferase | H+ + ATP + pantetheine 4-phosphate -> diphosphate + 3-dephospho-CoA | cytoplasm | - | KLMA_80200 | -
ATP:dephospho-CoA 3'-phosphotransferase | ATP + 3-dephospho-CoA -> H+ + ADP + CoA | cytoplasm | - | KLMA_50578 | -
Dephospho-CoA nucleotidohydrolase | H2O + 3-dephospho-CoA -> 2 H+ + AMP + pantetheine 4-phosphate | cytoplasm | - | KLMA_10559 | -
N-[(R)-4'-Phosphopantothenoyl]-L-cysteine carboxy-lyase | H+ + N-[(R)-4-phosphonopantothenoyl]-L-cysteine -> CO2 + pantetheine 4-phosphate | cytoplasm | - | KLMA_30254 | -
(R)-4'-Phosphopantothenate:L-cysteine ligase | CTP + L-cysteine + (R)-4-phosphopantothenic acid -> 4 H+ + diphosphate + CMP + N-[(R)-4-phosphonopantothenoyl]-L-cysteine | cytoplasm | - | KLMA_80113 | -
L-Cysteine:tRNA(Cys) ligase (AMP-forming) | ATP + L-cysteine + tRNA(Cys), cytoplasmic -> AMP + diphosphate + Cys-tRNA(Cys) | cytoplasm | - | KLMA_10137 | -
r_KLMA_10007_peptide_translation | 981 ATP + 1962 H2O + 981 GTP + 28 Val-tRNA(Val) + 40 Ile-tRNA(Ile) + 49 Leu-tRNA(Leu) + 5 Trp-tRNA(Trp) + 23 Met-tRNA(Met) + 11 Cys-tRNA(Cys) + 14 His-tRNA(His) + 18 Tyr-tRNA(Tyr) + 37 Ala-tRNA(Ala) + 23 Asn-tRNA(Asn) + 16 Gln-tRNA(Gln) + 33 Gly-tRNA(Gly) + 33 Lys-tRNA(Lys) + 24 Phe-tRNA(Phe) + 21 Pro-tRNA(Pro) + 28 Ser-tRNA(Ser) + 22 Thr-tRNA(Thr) + 27 Asp-tRNA(Asp) + 13 s_0428 + 25 s_0748 -> 1962 H+ + 981 ADP + 1962 phosphate + 981 GDP + 28 tRNA(Val), cytoplasmic + 40 tRNA(Ile), cytoplasmic + 49 tRNA(Leu), cytoplasmic + 5 tRNA(Trp), cytoplasmic + 23 tRNA(Met), cytoplasmic + 11 tRNA(Cys), cytoplasmic + 14 tRNA(His), cytoplasmic + 18 tRNA(Tyr), cytoplasmic + 37 tRNA(Ala), cytoplasmic + 23 tRNA(Asn), cytoplasmic + 16 tRNA(Gln), cytoplasmic + 33 tRNA(Gly), cytoplasmic + 33 tRNA(Lys), cytoplasmic + 24 tRNA(Phe), cytoplasmic + 21 tRNA(Pro), cytoplasmic + 28 tRNA(Ser), cytoplasmic + 22 tRNA(Thr), cytoplasmic + 27 tRNA(Asp), cytoplasmic + KLMA 10007 peptide + 13 s_1583 + 25 s_1591 | cytoplasm | - | - | -
KLMA_10007 folding into c | KLMA 10007 peptide -> KLMA 10007 folding | cytoplasm | - | - | -
r_0982_1_complex_formation | KLMA 10007 folding -> r 0982 1 complex | cytoplasm | - | - | -
KLMA_10007 Misfolding | KLMA 10007 folding -> KLMA 10007 misfolding | cytoplasm | - | - | -
KLMA_10007 Misfolding | KLMA 10007 misfolding -> KLMA 10007 subunit | cytoplasm | - | - | -
r_KLMA_10007_subunit_degradation | 635 ATP + 635 H2O + KLMA 10007 subunit -> 635 H+ + 635 ADP + 635 phosphate + 33 L-glycine + 28 L-serine + 25 L-glutamate + 16 L-glutamine + 27 L-aspartate + 37 L-alanine + 23 L-asparagine + 13 L-arginine + 22 L-threonine + 11 L-cysteine + 5 L-tryptophan + 23 L-methionine + 49 L-leucine + 28 L-valine + 40 L-isoleucine + 33 L-lysine + 21 L-proline + 14 L-histidine + 24 L-phenylalanine + 18 L-tyrosine | cytoplasm | - | - | -
L-Arginine amidinohydrolase | H2O + L-arginine -> H+ + urea + L-ornithine | cytoplasm | - | KLMA_50024 | -
Urea:carbon-dioxide ligase (ADP-forming) | ATP + bicarbonate + urea -> H+ + ADP + phosphate + urea-1-carboxylic acid | cytoplasm | - | KLMA_40362 | -
urea-1-carboxylate amidohydrolase | 3 H+ + H2O + urea-1-carboxylic acid -> 2 CO2 + 2 ammonium | cytoplasm | - | KLMA_40362 | -
L-Ornithine:2-oxo-acid aminotransferase | H+ + 2-oxoglutarate + L-ornithine -> L-glutamate + L-glutamic 5-semialdehyde | cytoplasm | - | KLMA_50178 | -
5-Amino-2-oxopentanoate:2-oxoglutarate aminotransferase | L-glutamate + 3-(imidazol-4-yl)-2-oxopropyl dihydrogen phosphate -> 2-oxoglutarate + L-histidinol phosphate | cytoplasm | - | KLMA_80165 | -
N6,N6,N6-Trimethyl-L-lysine,2-oxoglutarate:oxygen oxidoreductase (3-hydroxylating) | H+ + 2-oxoglutarate + oxygen + N6,N6,N6-trimethyl-L-lysine -> CO2 + succinate + 3-hydroxy-N6,N6,N6-trimethyl-L-lysine | cytoplasm | - | KLMA_10537 | -
L-erythro-4-hydroxyglutamate:2-oxoglutarate aminotransferase | 2-oxoglutarate + erythro-4-hydroxy-L-glutamic acid -> H+ + L-glutamate + D-4-hydroxy-2-oxoglutarate | cytoplasm | - | KLMA_20153 | -
5-[(5-phospho-1-deoxy-D-ribulos-1-ylamino)methylideneamino]-1-(5-phospho-D-ribosyl)imidazole-4-carboxamide[c]+L-glutamine[c]<=>AICAR[c]+D-erythro-1-(imidazol-4-yl)glycerol 3-phosphate[c]+L-glutamate[c] | H+ + L-glutamate + AICAR + D-erythro-1-(imidazol-4-yl)glycerol 3-phosphate -> L-glutamine + 5-[(5-phospho-1-deoxy-D-ribulos-1-ylamino)methylideneamino]-1-(5-phospho-D-ribosyl)imidazole-4-carboxamide | cytoplasm | - | KLMA_20413 | -
N-(5'-Phospho-D-ribosylformimino)-5-amino-1- (5''-phospho-D-ribosyl)-4-imidazolecarboxamide ketol-isomerase | 5-[(5-phospho-1-deoxy-D-ribulos-1-ylamino)methylideneamino]-1-(5-phospho-D-ribosyl)imidazole-4-carboxamide -> 1-(5-phospho-D-ribosyl)-5-[(5-phospho-D-ribosylamino)methylideneamino]imidazole-4-carboxamide | cytoplasm | - | KLMA_50477 | -
UTP:L-glutamine amido-ligase (ADP-forming) | ATP + H2O + UTP + L-glutamine -> 2 H+ + ADP + phosphate + CTP + L-glutamate | cytoplasm | - | KLMA_70086 | -
CTP:phosphatidate cytidyltransferase | H+ + phosphatidate + CTP -> diphosphate + CDP-diacylglycerol | cytoplasm | - | KLMA_60275 | -
CDP-diacylglycerol:myo-inositol 3-phosphatidyltransferase | myo-inositol + CDP-diacylglycerol -> H+ + 1-phosphatidyl-1D-myo-inositol + CMP | cytoplasm | - | KLMA_50434 | -
ATP:1-Phosphatidyl-1D-myo-inositol 4-phosphotransferase | ATP + 1-phosphatidyl-1D-myo-inositol -> H+ + ADP + 1-phosphatidyl-1D-myo-inositol 4-phosphate | cytoplasm | - | KLMA_30155 | -
ATP:1-phosphatidyl-1D-myo-inositol-4-phosphate 5-phosphotransferase | ATP + 1-phosphatidyl-1D-myo-inositol 4-phosphate -> H+ + ADP + 1-phosphatidyl-D-myo-inositol 4,5-bisphosphate | cytoplasm | - | KLMA_50129 | -
Phosphatidyl-myo-inositol-4,5-bisphosphate 4-phosphohydrolase | H2O + 1-phosphatidyl-D-myo-inositol 4,5-bisphosphate -> phosphate + 1-phosphatidyl-1D-myo-inositol 4-phosphate | cytoplasm | - | KLMA_50389 | -
1-Phosphatidyl-1D-myo-inositol 3,4-bisphosphate 3-phosphohydrolase | phosphate + 1-phosphatidyl-1D-myo-inositol 4-phosphate -> H2O + 1-phosphatidyl-1D-myo-inositol 3,4-bisphosphate | cytoplasm | - | KLMA_30028 | -
1-Phosphatidyl-1D-myo-inositol 3,4-bisphosphate 3-phosphohydrolase | H2O + 1-phosphatidyl-1D-myo-inositol 3,4-bisphosphate -> phosphate + 1-phosphatidyl-1D-myo-inositol 4-phosphate | cytoplasm | - | KLMA_30028 | -
1-Phosphatidyl-1D-myo-inositol 3,4-bisphosphate 3-phosphohydrolase | phosphate + 1-phosphatidyl-1D-myo-inositol 4-phosphate -> H2O + 1-phosphatidyl-1D-myo-inositol 3,4-bisphosphate | cytoplasm | - | KLMA_70102 | -
1-Phosphatidyl-1D-myo-inositol 3,4-bisphosphate 3-phosphohydrolase | H2O + 1-phosphatidyl-1D-myo-inositol 3,4-bisphosphate -> phosphate + 1-phosphatidyl-1D-myo-inositol 4-phosphate | cytoplasm | - | KLMA_70102 | -
Phosphatidyl-myo-inositol-4,5-bisphosphate 4-phosphohydrolase | H2O + 1-phosphatidyl-D-myo-inositol 4,5-bisphosphate -> phosphate + 1-phosphatidyl-1D-myo-inositol 4-phosphate | cytoplasm | - | KLMA_60227 | -
Phosphatidyl-myo-inositol-4,5-bisphosphate 4-phosphohydrolase | H2O + 1-phosphatidyl-D-myo-inositol 4,5-bisphosphate -> phosphate + 1-phosphatidyl-1D-myo-inositol 4-phosphate | cytoplasm | - | KLMA_60281 | -
Phosphatidylinositol-3,4,5-trisphosphate 3-phosphohydrolase | phosphate + 1-phosphatidyl-D-myo-inositol 4,5-bisphosphate -> H2O + phosphatidylinositol-3,4,5-trisphosphate | cytoplasm | - | KLMA_60260 | -
Phosphatidylinositol-3,4,5-trisphosphate 3-phosphohydrolase | H2O + phosphatidylinositol-3,4,5-trisphosphate -> phosphate + 1-phosphatidyl-D-myo-inositol 4,5-bisphosphate | cytoplasm | - | KLMA_60260 | -
ATP:1-Phosphatidyl-1D-myo-inositol 4-phosphotransferase | ATP + 1-phosphatidyl-1D-myo-inositol -> H+ + ADP + 1-phosphatidyl-1D-myo-inositol 4-phosphate | cytoplasm | - | KLMA_10108 | -
ATP:1-Phosphatidyl-1D-myo-inositol 4-phosphotransferase | ATP + 1-phosphatidyl-1D-myo-inositol -> H+ + ADP + 1-phosphatidyl-1D-myo-inositol 4-phosphate | cytoplasm | - | KLMA_30314 | -
ATP:1-phosphatidyl-1D-myo-inositol 3-phosphotransferase | ATP + 1-phosphatidyl-1D-myo-inositol -> H+ + ADP + 1-phosphatidyl-1D-myo-inositol 3-phosphate | cytoplasm | - | KLMA_50575 | -
1-Phosphatidyl-1D-myo-inositol 3-phosphate 3-phosphohydrolase | H2O + 1-phosphatidyl-1D-myo-inositol 3-phosphate -> phosphate + 1-phosphatidyl-1D-myo-inositol | cytoplasm | - | KLMA_30028 | -
acyl-CoA:1-acyl-sn-glycero-3-phosphoinositol O-acyltransferase | CoA + 1-phosphatidyl-1D-myo-inositol -> acyl-CoA + 1-acylglycerophosphoinositol | cytoplasm | - | KLMA_40179 | -
acyl-CoA:sn-glycerol-3-phosphate 1-O-acyltransferase | acyl-CoA + glycerol 3-phosphate -> CoA + 1-acyl-sn-glycerol 3-phosphate | cytoplasm | - | KLMA_30327 | -
acyl-CoA:1-acyl-sn-glycerol-3-phosphate 2-O-acyltransferase | acyl-CoA + 1-acyl-sn-glycerol 3-phosphate -> CoA + phosphatidate | cytoplasm | - | KLMA_60451 | -
1,2-diacyl-sn-glycerol[c]+CTP[c]<=>CDP[c]+phosphatidate[c] | H+ + phosphatidate + CDP -> 1,2-diacyl-sn-glycerol + CTP | cytoplasm | - | KLMA_20319 | -
CTP:choline-phosphate cytidylyltransferase | 2 H+ + choline phosphate + CTP -> diphosphate + CDP-choline | cytoplasm | - | KLMA_60090 | -
CDP-choline:1,2-diacyl-sn-glycerol cholinephosphotransferase | 1,2-diacyl-sn-glycerol + CDP-choline -> H+ + CMP + phosphatidylcholine | cytoplasm | - | KLMA_60263 | -
Phosphatidylcholine phosphatidohydrolase | H2O + phosphatidylcholine -> 2 H+ + phosphatidate + choline | cytoplasm | - | KLMA_40231 | -
ATP:choline phosphotransferase | ATP + choline -> H+ + ADP + choline phosphate | cytoplasm | - | KLMA_50492 | -
choline[c]+NAD[c]<=>betaine aldehyde[c]+H+[c]+NADH[c] | NAD + choline -> H+ + NADH + betaine aldehyde | cytoplasm | - | KLMA_40102 | -
choline[c]+NAD[c]<=>betaine aldehyde[c]+H+[c]+NADH[c] | H+ + NADH + betaine aldehyde -> NAD + choline | cytoplasm | - | KLMA_40102 | -
choline[c]+NAD[c]<=>betaine aldehyde[c]+H+[c]+NADH[c] | NAD + choline -> H+ + NADH + betaine aldehyde | cytoplasm | - | KLMA_40220 | -
choline[c]+NAD[c]<=>betaine aldehyde[c]+H+[c]+NADH[c] | H+ + NADH + betaine aldehyde -> NAD + choline | cytoplasm | - | KLMA_40220 | -
choline[c]+NAD[c]<=>betaine aldehyde[c]+H+[c]+NADH[c] | NAD + choline -> H+ + NADH + betaine aldehyde | cytoplasm | - | KLMA_80306 | -
choline[c]+NAD[c]<=>betaine aldehyde[c]+H+[c]+NADH[c] | H+ + NADH + betaine aldehyde -> NAD + choline | cytoplasm | - | KLMA_80306 | -
choline[c]+NAD[c]<=>betaine aldehyde[c]+H+[c]+NADH[c] | NAD + choline -> H+ + NADH + betaine aldehyde | cytoplasm | - | KLMA_20158 | -
choline[c]+NAD[c]<=>betaine aldehyde[c]+H+[c]+NADH[c] | H+ + NADH + betaine aldehyde -> NAD + choline | cytoplasm | - | KLMA_20158 | -
choline[c]+NAD[c]<=>betaine aldehyde[c]+H+[c]+NADH[c] | NAD + choline -> H+ + NADH + betaine aldehyde | cytoplasm | - | KLMA_20005 | -
choline[c]+NAD[c]<=>betaine aldehyde[c]+H+[c]+NADH[c] | H+ + NADH + betaine aldehyde -> NAD + choline | cytoplasm | - | KLMA_20005 | -
choline[c]+NAD[c]<=>betaine aldehyde[c]+H+[c]+NADH[c] | NAD + choline -> H+ + NADH + betaine aldehyde | cytoplasm | - | KLMA_50315 | -
choline[c]+NAD[c]<=>betaine aldehyde[c]+H+[c]+NADH[c] | H+ + NADH + betaine aldehyde -> NAD + choline | cytoplasm | - | KLMA_50315 | -
choline[c]+NAD[c]<=>betaine aldehyde[c]+H+[c]+NADH[c] | NAD + choline -> H+ + NADH + betaine aldehyde | cytoplasm | - | KLMA_40624 | -
choline[c]+NAD[c]<=>betaine aldehyde[c]+H+[c]+NADH[c] | H+ + NADH + betaine aldehyde -> NAD + choline | cytoplasm | - | KLMA_40624 | -
choline[c]+NADP(+)[c]<=>betaine aldehyde[c]+H+[c]+NADPH[c] | NADP(+) + choline -> H+ + NADPH + betaine aldehyde | cytoplasm | - | KLMA_40102 | -
choline[c]+NADP(+)[c]<=>betaine aldehyde[c]+H+[c]+NADPH[c] | H+ + NADPH + betaine aldehyde -> NADP(+) + choline | cytoplasm | - | KLMA_40102 | -
choline[c]+NADP(+)[c]<=>betaine aldehyde[c]+H+[c]+NADPH[c] | NADP(+) + choline -> H+ + NADPH + betaine aldehyde | cytoplasm | - | KLMA_40220 | -
choline[c]+NADP(+)[c]<=>betaine aldehyde[c]+H+[c]+NADPH[c] | H+ + NADPH + betaine aldehyde -> NADP(+) + choline | cytoplasm | - | KLMA_40220 | -
choline[c]+NADP(+)[c]<=>betaine aldehyde[c]+H+[c]+NADPH[c] | NADP(+) + choline -> H+ + NADPH + betaine aldehyde | cytoplasm | - | KLMA_80306 | -
choline[c]+NADP(+)[c]<=>betaine aldehyde[c]+H+[c]+NADPH[c] | H+ + NADPH + betaine aldehyde -> NADP(+) + choline | cytoplasm | - | KLMA_80306 | -
choline[c]+NADP(+)[c]<=>betaine aldehyde[c]+H+[c]+NADPH[c] | NADP(+) + choline -> H+ + NADPH + betaine aldehyde | cytoplasm | - | KLMA_20158 | -
choline[c]+NADP(+)[c]<=>betaine aldehyde[c]+H+[c]+NADPH[c] | H+ + NADPH + betaine aldehyde -> NADP(+) + choline | cytoplasm | - | KLMA_20158 | -
choline[c]+NADP(+)[c]<=>betaine aldehyde[c]+H+[c]+NADPH[c] | NADP(+) + choline -> H+ + NADPH + betaine aldehyde | cytoplasm | - | KLMA_20005 | -
choline[c]+NADP(+)[c]<=>betaine aldehyde[c]+H+[c]+NADPH[c] | H+ + NADPH + betaine aldehyde -> NADP(+) + choline | cytoplasm | - | KLMA_20005 | -
choline[c]+NADP(+)[c]<=>betaine aldehyde[c]+H+[c]+NADPH[c] | NADP(+) + choline -> H+ + NADPH + betaine aldehyde | cytoplasm | - | KLMA_50315 | -
choline[c]+NADP(+)[c]<=>betaine aldehyde[c]+H+[c]+NADPH[c] | H+ + NADPH + betaine aldehyde -> NADP(+) + choline | cytoplasm | - | KLMA_50315 | -
choline[c]+NADP(+)[c]<=>betaine aldehyde[c]+H+[c]+NADPH[c] | NADP(+) + choline -> H+ + NADPH + betaine aldehyde | cytoplasm | - | KLMA_40624 | -
choline[c]+NADP(+)[c]<=>betaine aldehyde[c]+H+[c]+NADPH[c] | H+ + NADPH + betaine aldehyde -> NADP(+) + choline | cytoplasm | - | KLMA_40624 | -
(3R)-3-Hydroxyhexanoyl-[acyl-carrier-protein]:NADP+ oxidoreductase | NADP(+) + (R)-3-hydroxyhexanoyl-[acp] -> H+ + NADPH + 3-oxohexanoyl-[acp] | cytoplasm | - | KLMA_40526 | -
(3R)-3-Hydroxyhexanoyl-[acyl-carrier-protein]:NADP+ oxidoreductase | H+ + NADPH + 3-oxohexanoyl-[acp] -> NADP(+) + (R)-3-hydroxyhexanoyl-[acp] | cytoplasm | - | KLMA_40526 | -
(3R)-3-Hydroxyhexanoyl-[acyl-carrier-protein]:NADP+ oxidoreductase | NADP(+) + (R)-3-hydroxyhexanoyl-[acp] -> H+ + NADPH + 3-oxohexanoyl-[acp] | cytoplasm | - | KLMA_70219 | -
(3R)-3-Hydroxyhexanoyl-[acyl-carrier-protein]:NADP+ oxidoreductase | H+ + NADPH + 3-oxohexanoyl-[acp] -> NADP(+) + (R)-3-hydroxyhexanoyl-[acp] | cytoplasm | - | KLMA_70219 | -
Hexanoyl-[acyl-carrier protein]:oxoacyl- and enoyl-reducing and thioester-hydrolysing) | NADP(+) + hexanoyl-[acp] -> H+ + NADPH + trans-hex-2-enoyl-[acp] | cytoplasm | - | KLMA_60271 | -
(3R)-3-Hydroxybutanoyl-[acyl-carrier-protein] hydro-lyase | H2O + trans-hex-2-enoyl-[acp] -> (R)-3-hydroxyhexanoyl-[acp] | cytoplasm | - | KLMA_40526 | -
(3R)-3-Hydroxybutanoyl-[acyl-carrier-protein] hydro-lyase | (R)-3-hydroxyhexanoyl-[acp] -> H2O + trans-hex-2-enoyl-[acp] | cytoplasm | - | KLMA_40526 | -
(3R)-3-Hydroxybutanoyl-[acyl-carrier-protein] hydro-lyase | H2O + trans-hex-2-enoyl-[acp] -> (R)-3-hydroxyhexanoyl-[acp] | cytoplasm | - | KLMA_70219 | -
(3R)-3-Hydroxybutanoyl-[acyl-carrier-protein] hydro-lyase | (R)-3-hydroxyhexanoyl-[acp] -> H2O + trans-hex-2-enoyl-[acp] | cytoplasm | - | KLMA_70219 | -
Hexanoyl-[acyl-carrier protein]:malonyl-CoA C-acyltransferase(decarboxylating, oxoacyl- and enoyl-reducing) | H+ + NADH + trans-hex-2-enoyl-[acp] -> NAD + hexanoyl-[acp] | cytoplasm | - | KLMA_40526 | -
Hexanoyl-[acyl-carrier protein]:malonyl-CoA C-acyltransferase(decarboxylating, oxoacyl- and enoyl-reducing) | NAD + hexanoyl-[acp] -> H+ + NADH + trans-hex-2-enoyl-[acp] | cytoplasm | - | KLMA_40526 | -
Hexanoyl-[acyl-carrier protein]:malonyl-CoA C-acyltransferase(decarboxylating, oxoacyl- and enoyl-reducing) | H+ + NADH + trans-hex-2-enoyl-[acp] -> NAD + hexanoyl-[acp] | cytoplasm | - | KLMA_70219 | -
Hexanoyl-[acyl-carrier protein]:malonyl-CoA C-acyltransferase(decarboxylating, oxoacyl- and enoyl-reducing) | NAD + hexanoyl-[acp] -> H+ + NADH + trans-hex-2-enoyl-[acp] | cytoplasm | - | KLMA_70219 | -
Hexanoyl-[acyl-carrier protein]:oxoacyl- and enoyl-reducing and thioester-hydrolysing) | H+ + NADPH + trans-hex-2-enoyl-[acp] -> NADP(+) + hexanoyl-[acp] | cytoplasm | - | KLMA_60271 | -
Octanoyl-[acyl-carrier protein]:malonyl-CoA C-acyltransferase(decarboxylating, oxoacyl- and enoyl-reducing and thioester-hydrolysing) | NADP(+) + octanoyl-ACP -> H+ + NADPH + trans-oct-2-enoyl-[acp] | cytoplasm | - | KLMA_60271 | -
(3R)-3-Hydroxybutanoyl-[acyl-carrier-protein] hydro-lyase; | H2O + trans-oct-2-enoyl-[acp] -> (3R)-3-hydroxyoctanoyl-[acp] | cytoplasm | - | KLMA_40526 | -
(3R)-3-Hydroxybutanoyl-[acyl-carrier-protein] hydro-lyase; | (3R)-3-hydroxyoctanoyl-[acp] -> H2O + trans-oct-2-enoyl-[acp] | cytoplasm | - | KLMA_40526 | -
(3R)-3-Hydroxybutanoyl-[acyl-carrier-protein] hydro-lyase; | H2O + trans-oct-2-enoyl-[acp] -> (3R)-3-hydroxyoctanoyl-[acp] | cytoplasm | - | KLMA_70219 | -
(3R)-3-Hydroxybutanoyl-[acyl-carrier-protein] hydro-lyase; | (3R)-3-hydroxyoctanoyl-[acp] -> H2O + trans-oct-2-enoyl-[acp] | cytoplasm | - | KLMA_70219 | -
Octanoyl-[acyl-carrier protein]:malonyl-CoA C-acyltransferase(decarboxylating, oxoacyl- and enoyl-reducing) | H+ + NADH + trans-oct-2-enoyl-[acp] -> NAD + octanoyl-ACP | cytoplasm | - | KLMA_40526 | -